Inorganic Ion Transport and Metabolism in Staphylococcus aureus subsp. aureus NCTC 8325
Subsystem of KBase model GCF_000013425.1, a genome-scale metabolic model of Staphylococcus aureus subsp. aureus NCTC 8325. It holds 9 reactions and 15 genes.
The model file names no subsystems; reactions are grouped by the subsystem or pathway that their identifiers have in BiGG, VMH, KEGG or MetaCyc, so a group may be only a fragment of its pathway.

1. nitrite transport in via proton symport, reversible
   H+ [extracellular space] + Nitrite [extracellular space] <-> H+ [cytosol] + Nitrite [cytosol]
   Genes: (SAOUHSC_02687 and SAOUHSC_00281) or SAOUHSC_02671

2. Cadmium-translocating P-type ATPase, EC 3.6.3.3, 3.6.3.46, 3.A.3.-.-
   H2O [cytosol] + ATP [cytosol] + Cd2+ [cytosol] -> ADP [cytosol] + Phosphate [cytosol] + H+ [cytosol] + Cd2+ [extracellular space]
   Genes: SAOUHSC_02873

3. iron (II) transport via ABC system
   H2O [cytosol] + ATP [cytosol] + Fe2+ [extracellular space] -> ADP [cytosol] + Phosphate [cytosol] + H+ [cytosol] + Fe2+ [cytosol]
   Genes: SAOUHSC_02864

4. phosphate-transporting ATPase, EC 3.6.3.27, 3.A.1.7.-, 7.3.2.1
   H2O [cytosol] + ATP [cytosol] + Phosphate [extracellular space] <-> ADP [cytosol] + 2 Phosphate [cytosol] + H+ [cytosol]
   Genes: SAOUHSC_01387 and SAOUHSC_01388 and SAOUHSC_01386 and SAOUHSC_01389 and SAOUHSC_01385

5. zinc transport via ABC system, EC 3.A.1.15.-, 7.2.2.s
   H2O [cytosol] + ATP [cytosol] + Zn2+ [extracellular space] -> ADP [cytosol] + Phosphate [cytosol] + Zn2+ [cytosol] + H+ [cytosol]
   Genes: SAOUHSC_01656 and SAOUHSC_01657

6. K(+)-importing ATPase, EC 3.6.3.10, 3.6.3.12, 7.2.2.d
   H2O [cytosol] + ATP [cytosol] + K+ [extracellular space] -> ADP [cytosol] + Phosphate [cytosol] + H+ [cytosol] + K+ [cytosol]
   Genes: SAOUHSC_02311 or SAOUHSC_02312 or SAOUHSC_02310

7. ATP phosphohydrolase (ferric-ion-transporting), EC 3.6.3.30, 7.2.2.e
   H2O [cytosol] + ATP [cytosol] + fe3 [extracellular space] -> ADP [cytosol] + Phosphate [cytosol] + H+ [cytosol] + fe3 [cytosol]

8. Mercury (Hg+2) ABC transporter
   H2O [cytosol] + ATP [cytosol] + Hg2+ [cytosol] -> ADP [cytosol] + Phosphate [cytosol] + H+ [cytosol] + Hg2+ [extracellular space]
   Genes: SAOUHSC_02873

9. Hydrogen sulfide oxidation
   Sulfate + H+ -> 2 O2 + H2S  (cytosol)